output_orthofinder_from_LF82 (PaulineGHG/aucomana): anaerobic energy metabolism (invertebrates, mitochondrial)
Organism: an organism or community that the file does not name
3 reactions and 7 genes.

1. Fumarate hydratase class II (FUMHYDR-RXN)
   (S)-malate <-> H2O + fumarate  (cytosol)
   Genes: (UTI89_C4715) or (UTI89_C1799) or (UTI89_C1800)

2. Fumarate reductase (RXN-14963)
   a rhodoquinol + fumarate -> a rhodoquinone + succinate  (cytosol)
   Genes: (UTI89_C4751) or (UTI89_C4753) or (UTI89_C4754)

3. Succinyl-CoA ligase [adP-forming] subunit alpha (SUCCCOASYN-RXN)
   succinate + CoA + ATP <-> succinyl-CoA + ADP + phosphate  (cytosol)
   Genes: UTI89_C0724

Genes: UTI89_C4715, UTI89_C1799, UTI89_C1800, UTI89_C4751, UTI89_C4753, UTI89_C4754, UTI89_C0724